A KEGG organism pathway
Organism: Streptomyces sp. CA-256286 (Prokaryotes > Bacteria > Actinomycetota > Streptomyces)
Derived from the reference map by orthology, which does not show that the pathway is active here.
Only part of this genome's gene assignments is listed here.

## Genes
holA (JHY03_20820): DNA polymerase III subunit delta [K02340; EC 2.7.7.7]
JHY03_46700: exodeoxyribonuclease VII large subunit [K03601; EC 3.1.11.6]
pcrA (JHY03_44190): DNA helicase PcrA [K03657; EC 5.6.2.4]

The pathway described above: Mismatch repair - Streptomyces sp. CA-256286
KEGG pathway stcz03430
Class: Genetic Information Processing > Replication and repair

DNA mismatch repair (MMR) is a highly conserved biological pathway that plays a key role in maintaining genomic stability. MMR corrects DNA mismatches generated during DNA replication, thereby preventing mutations from becoming permanent in dividing cells. MMR also suppresses homologous recombination and was recently shown to play a role in DNA damage signaling. Defects in MMR are associated with genome-wide instability, predisposition to certain types of cancer including HNPCC, resistance to certain chemotherapeutic agents, and abnormalities in meiosis and sterility in mammalian systems. The Escherichia coli MMR pathway has been extensively studied and is well characterized. In E. coli, the mismatch-activated MutS-MutL-ATP complex licenses MutH to incise the nearest unmethylated GATC sequence. UvrD and an exonuclease generate a gap. This gap is filled by pol III and DNA ligase. The GATC sites are then methylated by Dam. Several human MMR proteins have been identified based on their homology to E. coli MMR proteins. These include human homologs of MutS and MutL. Although E. coli MutS and MutL proteins are homodimers, human MutS and MutL homologs are heterodimers. The role of hemimethylated dGATC sites as a signal for strand discrimination is not conserved from E. coli to human. Human MMR is presumed to be nick-directed in vivo, and is thought to discriminate daughter and template strands using a strand-specific nick.
